modelseed (mishakula-group/BioEMMA_article): L-carnitine degradation I
Organism: an organism or community that the file does not name
3 reactions and 3 genes.
The model file names no subsystems; reactions are grouped by the subsystem or pathway that their identifiers have in BiGG, VMH, KEGG or MetaCyc, so a group may be only a fragment of its pathway.

1. gamma-butyrobetainyl-CoA: carnitine CoA transferase (rxn08254_c0), EC 2.8.3.-, 2.8.3.21
   Carnitine + gamma-butyrobetainyl-CoA <-> H+ + gamma-butyrobetaine + Carnitinyl-CoA  (cytosol)
   Genes: BJKHBEAE_01532

2. Carnitine/butyrobetaine antiporter (periplasm) (rxn08263_c0)
   Carnitine [extracellular] + gamma-butyrobetaine [cytosol] <-> Carnitine [cytosol] + gamma-butyrobetaine [extracellular]
   Genes: BJKHBEAE_01534

3. Carnityl-CoA dehydratse (rxn08258_c0), EC 4.2.1.-, 4.2.1.149
   Carnitinyl-CoA <-> H2O + crotonobetainyl-CoA  (cytosol)
   Genes: BJKHBEAE_01530